One subsystem of SRR9222001.asm1 (Gibbons-Lab/2021_microbiome_course_data), a genome-scale metabolic model of an organism or community that the file does not name: 3 reactions and 2 genes.
The model file names no subsystems; reactions are grouped by the subsystem or pathway that their identifiers have in BiGG, VMH, KEGG or MetaCyc, so a group may be only a fragment of its pathway.

1. Pyridoxamine-pyruvic transaminase
   Pyridoxamine + Pyruvate <=> L-Alanine + Pyridoxal  (cytosol)

2. Pyridoxine:NADP+ 4-oxidoreductase, EC 1.1.1.65
   H+ + Nicotinamide adenine dinucleotide phosphate - reduced + Pyridoxal => Nicotinamide adenine dinucleotide phosphate + Pyridoxine  (cytosol)
   Genes: k141_195_150

3. Pyridoxine oxidase, EC 1.1.3.12, 1.4.3.5
   O2 + Pyridoxine => Hydrogen peroxide + Pyridoxal  (cytosol)
   Genes: k141_191_26

Subsystem: Vitamin B6 metabolism